One subsystem of blankName (saracardoso/Metabolic_Models), a genome-scale metabolic model of Homo sapiens: 22 reactions and 11 genes.

- 3-oxo-10(R)-hydroxy-octadeca-(6E,8E,12Z)-trienoate + CoA → 8(R)-hydroxy-hexadeca-(4E,6E,10Z)-trienoate + acetyl-CoA in the mitochondria. MAR01174 (EC 2.3.1.16, 1.1.1.211), encoded by HADHA and HADHB and ACAA2. PMID 11356170.
- 8(R)-hydroxy-hexadeca-(4E,6E,10Z)-trienoate + O2 → 8(R)-hydroxy-hexadeca-(2E,4E,6E,10Z)-tetraenoate + H2O2 in the mitochondria. MAR01175 (EC 1.3.3.6), encoded by ACOX3 or ACOX1. PMID 11356170.
- 8(R)-hydroxy-hexadeca-(2E,4E,6E,10Z)-tetraenoate + H+ + NADPH → 8(R)-hydroxy-hexadeca-(2E,6E,10Z)-trienoate + NADP+ in the mitochondria. MAR01176 (EC 1.3.1.34), encoded by DECR1 or DECR2. PMID 11356170.
- 8(R)-hydroxy-hexadeca-(2E,6E,10Z)-trienoate + H2O → 3(S),8(R)-dihydroxy-(6E,10Z)-hexadecadienoate in the mitochondria. MAR01177 (EC 4.2.1.17), encoded by HADHA and EHHADH and ECHS1. PMID 11356170.
- 3(S),8(R)-dihydroxy-(6E,10Z)-hexadecadienoate + NAD+ → 3-oxo-8(R)-hydroxy-hexadeca-(6E,10Z)-dienoate + H+ + NADH in the mitochondria. MAR01178 (EC 1.1.1.35, 1.1.1.211), encoded by HSD17B10 and HADHA and HADH. PMID 11356170.
- 3-oxo-8(R)-hydroxy-hexadeca-(6E,10Z)-dienoate + CoA → 6(R)-hydroxy-tetradeca-(4E,8Z)-dienoate + acetyl-CoA in the mitochondria. MAR01179 (EC 2.3.1.16, 1.1.1.211), encoded by HADHA and HADHB and ACAA2. PMID 11356170.
- 6(R)-hydroxy-tetradeca-(4E,8Z)-dienoate + O2 → 6(R)-hydroxy-tetradeca-(2E,4E,8Z)-trienoate + H2O2 in the mitochondria. MAR01180 (EC 1.3.3.6), encoded by ACOX3 or ACOX1. PMID 11356170.
- 6(R)-hydroxy-tetradeca-(2E,4E,8Z)-trienoate + H+ + NADPH ⇌ 6(R)-hydroxy-tetradeca-(2E,8Z)-dienoate + NADP+ in the mitochondria. MAR01181 (EC 1.3.1.34), encoded by DECR1 or DECR2. PMID 11356170.
- 6(R)-hydroxy-tetradeca-(2E,8Z)-dienoate + H2O → 3(S),6(R)-dihydroxy-tetradec-(8Z)-enoate in the mitochondria. MAR01182 (EC 4.2.1.17), encoded by HADHA and EHHADH and ECHS1. PMID 11356170.
- 3(S),6(R)-dihydroxy-tetradec-(8Z)-enoate + NAD+ → 3-oxo-6(R)-hydroxy-tetradec-8-cis-enoate + H+ + NADH in the mitochondria. MAR01183 (EC 1.1.1.35, 1.1.1.211), encoded by HSD17B10 and HADHA and HADH. PMID 11356170.
- 3-oxo-6(R)-hydroxy-tetradec-8-cis-enoate + CoA → 4(R)-hydroxy-dodec-(6Z)-enoate + acetyl-CoA in the mitochondria. MAR01184 (EC 2.3.1.16, 1.1.1.211), encoded by HADHA and HADHB and ACAA2. PMID 11356170.
- 3-oxo-8(S)-hydroxy-hexadeca-(6E,10Z)-dienoate + CoA ⇌ 6(S)-hydroxy-tetradeca-(4E,8Z)-dienoate + acetyl-CoA in the mitochondria. MAR01221 (EC 2.3.1.16, 1.1.1.211), encoded by HADHA and HADHB and ACAA2. PMID 11356170.
- 6(S)-hydroxy-tetradeca-(4E,8Z)-dienoate + O2 → 6(S)-hydroxy-tetradeca-(2E,4E,8Z)-trienoate + H2O2 in the mitochondria. MAR01223 (EC 1.3.3.6), encoded by ACOX3 or ACOX1. PMID 11356170.
- 6(S)-hydroxy-tetradeca-(2E,4E,8Z)-trienoate + H+ + NADPH ⇌ 6(S)-hydroxy-tetradeca-(2E,8Z)-dienoate + NADP+ in the mitochondria. MAR01222 (EC 1.3.1.34), encoded by DECR1 or DECR2. PMID 11356170.
- 6(S)-hydroxy-tetradeca-(2E,8Z)-dienoate + H2O → 3(S),6(S)-dihydroxy-tetradec-(8Z)-enoate in the mitochondria. MAR01224 (EC 4.2.1.17), encoded by HADHA and EHHADH and ECHS1. PMID 11356170.
- 3(S),6(S)-dihydroxy-tetradec-(8Z)-enoate + NAD+ → 3-oxo-6(S)-hydroxy-tetradec-(8Z)-enoate + H+ + NADH in the mitochondria. MAR01225 (EC 1.1.1.35, 1.1.1.211), encoded by HSD17B10 and HADHA and HADH. PMID 11356170.
- 3-oxo-6(S)-hydroxy-tetradec-(8Z)-enoate + CoA → 4(S)-hydroxy-dodec-(6Z)-enoate + acetyl-CoA in the mitochondria. MAR01226 (EC 2.3.1.16, 1.1.1.211), encoded by HADHA and HADHB and ACAA2. PMID 11356170.
- 3-oxo-10(S)-hydroxy-octadeca-(6E,8E,12Z)-trienoate + CoA → 8(S)-hydroxy-hexadeca-(4E,6E,10Z)-trienoate + acetyl-CoA in the mitochondria. MAR01216 (EC 2.3.1.16, 1.1.1.211), encoded by HADHA and HADHB and ACAA2. PMID 11356170.
- 8(S)-hydroxy-hexadeca-(4E,6E,10Z)-trienoate + O2 → 8(S)-hydroxy-hexadeca-(2E,4E,6E,10Z)-tetraenoate + H2O2 in the mitochondria. MAR01217 (EC 1.3.3.6), encoded by ACOX3 or ACOX1. PMID 11356170.
- 8(S)-hydroxy-hexadeca-(2E,4E,6E,10Z)-tetraenoate + H+ + NADPH → 8(S)-hydroxy-hexadeca-(2E,6E,10Z)-trienoate + NADP+ in the mitochondria. MAR01218 (EC 1.3.1.34), encoded by DECR1 or DECR2. PMID 11356170.
- 3(S),8(S)-dihydroxy-(6E,10Z)-hexadecadienoate ⇌ 8(S)-hydroxy-hexadeca-(2E,6E,10Z)-trienoate + H2O in the mitochondria. MAR01219 (EC 4.2.1.17), encoded by HADHA and EHHADH and ECHS1. PMID 11356170.
- 3(S),8(S)-dihydroxy-(6E,10Z)-hexadecadienoate + NAD+ ⇌ 3-oxo-8(S)-hydroxy-hexadeca-(6E,10Z)-dienoate + H+ + NADH in the mitochondria. MAR01220 (EC 1.1.1.35, 1.1.1.211), encoded by HSD17B10 and HADHA and HADH. PMID 11356170.

Subsystem: Beta oxidation of poly-unsaturated fatty acids (mitochondrial)